CP022562 (sDiegoMart/coralme): Murein Biosynthesis
Organism: an organism or community that the file does not name
12 reactions and 9 genes.
The model file names no subsystems; reactions are grouped by the subsystem or pathway that their identifiers have in BiGG, VMH, KEGG or MetaCyc, so a group may be only a fragment of its pathway.

1. Murein D,D-carboxypeptidase (murein5p3p) (periplasm), EC 3.4.16.4, 3.4.21.-
   H2O + Two linked disacharide pentapeptide and tripeptide murein units (uncrosslinked, middle of chain) -> D-Alanine + Two linked disacharide tetrapeptide and tripeptide murein units (uncrosslinked, middle of chain)  (periplasm)
   Genes: G_PA14_12100 [CHR29_24595] or G_PA14_24690 [CHR29_08825]

2. Murein polymerizing transglycosylase, EC 2.4.1.-, 2.4.1.129
   2 Undecaprenyl-diphospho-N-acetylmuramoyl-(N-acetylglucosamine)-L-ala-D-glu-meso-2,6-diaminopimeloyl-D-ala-D-ala [cytosol] -> 2 H+ [cytosol] + 2 Undecaprenyl diphosphate [cytosol] + Two linked disacharide pentapeptide murein units (uncrosslinked, middle of chain) [periplasm]
   Genes: (G_PA14_62200 [CHR29_23670] and G_PA14_57360 [CHR29_22770] and G_PA14_60390 [CHR29_03495]) or (G_PA14_66670 [CHR29_25980] and G_PA14_57360 [CHR29_22770] and G_PA14_60390 [CHR29_03495]) or (G_PA14_04950 [CHR29_26095] and G_PA14_57360 [CHR29_22770] and G_PA14_60390 [CHR29_03495])

3. Murein crosslinking transpeptidase 1A:(A2pm->D-ala) (periplasm), EC 2.4.1.-, 2.4.1.129
   Two linked disacharide pentapeptide murein units (uncrosslinked, middle of chain) -> D-Alanine + Two disacharide linked murein units, pentapeptide crosslinked tetrapeptide (A2pm->D-ala) (middle of chain)  (periplasm)
   Genes: G_PA14_12060 [CHR29_24615] or G_PA14_57425 [CHR29_22795] or G_PA14_62200 [CHR29_23670] or G_PA14_66670 [CHR29_25980]

4. Murein D,D-carboxypeptidase (murein5px4p) (periplasm), EC 3.4.16.4, 3.4.21.-
   H2O + Two disacharide linked murein units, pentapeptide crosslinked tetrapeptide (A2pm->D-ala) (middle of chain) -> D-Alanine + Two disacharide linked murein units, tetrapeptide corsslinked tetrapeptide (A2pm->D-ala) (middle of chain)  (periplasm)
   Genes: G_PA14_12100 [CHR29_24595] or G_PA14_24690 [CHR29_08825]

5. Murein L,D-carboxypeptidase (murein5px4p) (periplasm), EC 3.4.17.13
   H2O + Two disacharide linked murein units, pentapeptide crosslinked tetrapeptide (A2pm->D-ala) (middle of chain) -> D-Alanyl-D-alanine + Two disacharide linked murein units, tripeptide crosslinked tetrapeptide (A2pm->D-ala) (middle of chain)  (periplasm)

6. Murein crosslinking transpeptidase 1B:(A2pm->A2pm) (periplasm), EC 2.4.1.-, 2.4.1.129
   Two linked disacharide pentapeptide murein units (uncrosslinked, middle of chain) -> D-Alanyl-D-alanine + Two disacharide linked murein units, pentapeptide corsslinked tripeptide (A2pm->A2pm) (middle of chain)  (periplasm)
   Genes: G_PA14_62200 [CHR29_23670] or G_PA14_66670 [CHR29_25980]

7. Murein L,D-carboxypeptidase (murein5px3p) (periplasm), EC 3.4.17.13
   H2O + Two disacharide linked murein units, pentapeptide corsslinked tripeptide (A2pm->A2pm) (middle of chain) -> D-Alanyl-D-alanine + Two disacharide linked murein units, tripeptide crosslinked tripeptide (A2pm->A2pm) (middle of chain)  (periplasm)

8. Murein D,D-carboxypeptidase (murein5p5p) (periplasm), EC 3.4.16.4, 3.4.21.-
   H2O + Two linked disacharide pentapeptide murein units (uncrosslinked, middle of chain) -> D-Alanine + Two linked disacharide pentapeptide and tetrapeptide murein units (uncrosslinked, middle of chain)  (periplasm)
   Genes: G_PA14_12100 [CHR29_24595] or G_PA14_24690 [CHR29_08825]

9. Murein D,D-carboxypeptidase (murein5p4p) (periplasm), EC 3.4.16.4, 3.4.21.-
   H2O + Two linked disacharide pentapeptide and tetrapeptide murein units (uncrosslinked, middle of chain) -> D-Alanine + Two linked disacharide tetrapeptide murein units (uncrosslinked, middle of chain)  (periplasm)
   Genes: G_PA14_12100 [CHR29_24595] or G_PA14_24690 [CHR29_08825]

10. Murein polymerizing transglycosylase 2 (three linked units), EC 2.4.1.-, 2.4.1.129
   Undecaprenyl-diphospho-N-acetylmuramoyl-(N-acetylglucosamine)-L-ala-D-glu-meso-2,6-diaminopimeloyl-D-ala-D-ala [cytosol] + Two linked disacharide pentapeptide murein units (uncrosslinked, middle of chain) [periplasm] -> H+ [cytosol] + Undecaprenyl diphosphate [cytosol] + Three linked disacharide pentapeptide murein units (uncrosslinked, middle of chain) [periplasm]
   Genes: (G_PA14_62200 [CHR29_23670] and G_PA14_57360 [CHR29_22770] and G_PA14_60390 [CHR29_03495]) or (G_PA14_66670 [CHR29_25980] and G_PA14_57360 [CHR29_22770] and G_PA14_60390 [CHR29_03495]) or (G_PA14_04950 [CHR29_26095] and G_PA14_57360 [CHR29_22770] and G_PA14_60390 [CHR29_03495])

11. Murein crosslinking transpeptidase 1A:(A2pm->D-ala) (periplasm), EC 2.4.1.-, 2.4.1.129
   Three linked disacharide pentapeptide murein units (uncrosslinked, middle of chain) -> 2 D-Alanine + Three disacharide linked murein units (pentapeptide crosslinked tetrapeptide (A2pm->D-ala) tetrapeptide corsslinked tetrapeptide (A2pm->D-ala)) (middle of chain)  (periplasm)
   Genes: G_PA14_57425 [CHR29_22795] or G_PA14_66670 [CHR29_25980] or G_PA14_62200 [CHR29_23670]

12. Murein D,D-carboxypeptidase (murein5px4px4p) (periplasm), EC 3.4.16.4, 3.4.21.-
   H2O + Three disacharide linked murein units (pentapeptide crosslinked tetrapeptide (A2pm->D-ala) tetrapeptide corsslinked tetrapeptide (A2pm->D-ala)) (middle of chain) -> D-Alanine + Three disacharide linked murein units (tetrapeptide crosslinked tetrapeptide (A2pm->D-ala) & tetrapeptide corsslinked tetrapeptide (A2pm->D-ala)) (middle of chain)  (periplasm)
   Genes: G_PA14_12100 [CHR29_24595] or G_PA14_24690 [CHR29_08825]